Lactobacillus plantarum strain RI-162 (Tjmoutinho/Lactobacillus): Fructose and mannose metabolism
Organism: Lactiplantibacillus plantarum
9 reactions and 11 genes.
The model file names no subsystems; reactions are grouped by the subsystem or pathway that their identifiers have in BiGG, VMH, KEGG or MetaCyc, so a group may be only a fragment of its pathway.

- NAD + Sorbitol 6-phosphate <=> NADH + H+ + D-fructose-6-phosphate in the cytosol. D-sorbitol-6-phosphate:NAD 2-oxidoreductase (EC 1.1.1.140), encoded by 1590_._356_._peg_._2315 or 1590_._356_._peg_._2315.
- ATP + L-Fucose <=> ADP + H+ + L-Fucose 1-phosphate in the cytosol. ATP:6-deoxy-L-galactose 1-phosphotransferase (EC 2.7.1.52), encoded by 1590_._356_._peg_._719.
- ATP + D-Fructose <=> ADP + H+ + D-fructose-1-phosphate in the cytosol. ATP:D-fructose 1-phosphotransferase (EC 2.7.1.3), encoded by 1590_._356_._peg_._1694.
- ATP + D-fructose-1-phosphate <=> ADP + H+ + D-fructose-1,6-bisphosphate in the cytosol. ATP:D-fructose-1-phosphate 6-phosphotransferase (EC 2.7.1.56), encoded by 1590_._356_._peg_._719 or 1590_._356_._peg_._2467.
- D-fructose-1-phosphate <=> Glycerone-phosphate + D-Glyceraldehyde in the cytosol. D-Fructose 1-phosphate D-glyceraldehyde-3-phosphate-lyase (EC 4.1.2.13), encoded by 1590_._356_._peg_._264.
- L-Rhamnulose 1-phosphate <=> Glycerone-phosphate + L-Lactaldehyde in the cytosol. L-Rhamnulose-1-phosphate lactaldehyde-lyase (EC 4.1.2.19), encoded by 1590_._356_._peg_._2368 or (1590_._356_._peg_._1092 or 1590_._356_._peg_._2404).
- ATP + D-Glyceraldehyde <=> ADP + H+ + Glyceraldehyde3-phosphate in the cytosol. ATP:D-glyceraldehyde 3-phosphotransferase (EC 2.7.1.28), encoded by 1590_._356_._peg_._2115.
- L-Rhamnose <=> L-Rhamnulose in the cytosol. L-Rhamnose ketol-isomerase (EC 5.3.1.14), encoded by 1590_._356_._peg_._2367 or 1590_._356_._peg_._2367.
- ATP + L-Rhamnulose <=> ADP + H+ + L-Rhamnulose 1-phosphate in the cytosol. ATP:L-rhamnulose 1-phosphotransferase (EC 2.7.1.5), encoded by 1590_._356_._peg_._2365.